putrescine degradation III in an organism or community that the file does not name
Subsystem of filtered-Reactions.tbl (DriesClose/Validation-PaRMMoSaHN), a genome-scale metabolic model of an organism or community that the file does not name. It holds 5 reactions and 1 gene.

1. acetyl-CoA:putrescine N-acetyltransferase (rxn00855_c0), EC 2.3.1.57
   Acetyl-CoA + Putrescine => H+ + CoA + N-Acetylputrescine  (cytosol)
   Genes: MAHDIM_09100

2. Spermidine acetyltransferase (rxn09264_c0), EC 2.3.1.57
   Acetyl-CoA + Spermidine => H+ + CoA + N1-Acetylspermidine  (cytosol)
   Genes: MAHDIM_09100

3. Spermidine acetyltransferase (N8) (rxn09265_c0), EC 2.3.1.57
   Acetyl-CoA + Spermidine => H+ + CoA + N8-Acetylspermidine  (cytosol)
   Genes: MAHDIM_09100

4. diamine transaminase (rxn09880_c0), EC 2.3.1.57
   Acetyl-CoA + Spermine => H+ + CoA + N1-Acetylspermine  (cytosol)
   Genes: MAHDIM_09100

5. Spermidine acetyltransferase (spermine) (rxn09949_c0), EC 2.3.1.57
   2 Acetyl-CoA + Spermine => 2 H+ + 2 CoA + N1,N12-Diacetylspermine  (cytosol)
   Genes: MAHDIM_09100